A KEGG organism pathway
Organism: Yersinia enterocolitica WA (Prokaryotes > Bacteria > Enterobacteria > Yersinia)
Derived from the reference map by orthology, which does not show that the pathway is active here.

Reaction sequence 1
(1) L-Aspartate => 4-Phospho-L-aspartate. ATP + L-Aspartate <=> ADP + 4-Phospho-L-aspartate (R00480, EC 2.7.2.4). Catalysed by aspartate kinase: CH47_3865; bifunctional aspartokinase / homoserine dehydrogenase 1: thrA (CH47_2880); bifunctional aspartokinase / homoserine dehydrogenase 2: metL (CH47_3386).
(2) 4-Phospho-L-aspartate => L-Aspartate 4-semialdehyde. L-Aspartate 4-semialdehyde + Orthophosphate + NADP+ <=> 4-Phospho-L-aspartate + NADPH + H+ (R02291, EC 1.2.1.11). Catalysed by aspartate-semialdehyde dehydrogenase: asd (CH47_3714).
(3) L-Aspartate 4-semialdehyde <=> L-Homoserine. L-Homoserine + NAD+ <=> L-Aspartate 4-semialdehyde + NADH + H+ (R01773, EC 1.1.1.3). Catalysed by bifunctional aspartokinase / homoserine dehydrogenase 1: thrA; bifunctional aspartokinase / homoserine dehydrogenase 2: metL. Alternatively: L-Homoserine + NADP+ <=> L-Aspartate 4-semialdehyde + NADPH + H+ (R01775, EC 1.1.1.3). Catalysed by bifunctional aspartokinase / homoserine dehydrogenase 1: thrA; bifunctional aspartokinase / homoserine dehydrogenase 2: metL.
(4) L-Homoserine => O-Phospho-L-homoserine. ATP + L-Homoserine <=> ADP + O-Phospho-L-homoserine (R01771, EC 2.7.1.39). Catalysed by homoserine kinase: thrB (CH47_2879).
(5) O-Phospho-L-homoserine => L-Threonine. O-Phospho-L-homoserine + H2O <=> L-Threonine + Orthophosphate (R01466, EC 4.2.3.1). Catalysed by threonine synthase: thrC (CH47_2878).

Reaction sequence 2
(1) 3-Phospho-D-glycerate <=> 3-Phosphonooxypyruvate. 3-Phospho-D-glycerate + NAD+ <=> 3-Phosphonooxypyruvate + NADH + H+ (R01513, EC 1.1.1.95). Catalysed by D-3-phosphoglycerate dehydrogenase / 2-oxoglutarate reductase: serA (CH47_151), CH47_1948.
(2) 3-Phosphonooxypyruvate <=> O-Phospho-L-serine. O-Phospho-L-serine + 2-Oxoglutarate <=> 3-Phosphonooxypyruvate + L-Glutamate (R04173, EC 2.6.1.52). Catalysed by phosphoserine aminotransferase: serC (CH47_986).
(3) O-Phospho-L-serine => L-Serine. O-Phospho-L-serine + H2O <=> L-Serine + Orthophosphate (R00582, EC 3.1.3.3). Catalysed by phosphoserine phosphatase: serB (CH47_2898).

Reaction sequence 3
(1) Glycine + Lipoylprotein <=> [Protein]-S8-aminomethyldihydrolipoyllysine + CO2 (R03425, EC 1.4.4.2). Catalysed by glycine cleavage system P protein (glycine dehydrogenase): gcvP (CH47_160).
(2) [Protein]-S8-aminomethyldihydrolipoyllysine + Tetrahydrofolate <=> Dihydrolipoylprotein + 5,10-Methylenetetrahydrofolate + Ammonia (R04125, EC 2.1.2.10). Catalysed by glycine cleavage system T protein (aminomethyltransferase): gcvT (CH47_158).
(3) Dihydrolipoylprotein => Lipoylprotein. Dihydrolipoylprotein + NAD+ <=> Lipoylprotein + NADH + H+ (R03815, EC 1.8.1.4). Catalysed by dihydrolipoyl dehydrogenase: lpdA (CH47_2783), CH47_3366.
(4) From the substrate of step 2: Glycine + Tetrahydrofolate => Ammonia + 5,10-Methylenetetrahydrofolate. Glycine + Tetrahydrofolate + NAD+ <=> 5,10-Methylenetetrahydrofolate + Ammonia + CO2 + NADH + H+ (R01221, EC 1.4.1.27). Catalysed by glycine cleavage system P protein (glycine dehydrogenase): gcvP; dihydrolipoyl dehydrogenase: lpdA, CH47_3366; glycine cleavage system T protein (aminomethyltransferase): gcvT; glycine cleavage system H protein: gcvH (CH47_159).

Reaction sequence 4
(1) L-Serine + L-Homocysteine => L-Cystathionine. L-Serine + L-Homocysteine <=> L-Cystathionine + H2O (R01290, EC 4.2.1.22). Catalysed by cystathionine beta-synthase: CH47_888.
(2) L-Cystathionine <=> L-Cysteine. L-Cystathionine + H2O <=> L-Cysteine + Ammonia + 2-Oxobutanoate (R01001, EC 4.4.1.1). Catalysed by cystathionine gamma-lyase: metB (CH47_887).

Further reactions
  Glycine <=> L-Serine. 5,10-Methylenetetrahydrofolate + Glycine + H2O <=> Tetrahydrofolate + L-Serine (R00945, EC 2.1.2.1). Catalysed by glycine hydroxymethyltransferase: glyA (CH47_462).
  L-Serine => Pyruvate. L-Serine <=> Pyruvate + Ammonia (R00220, EC 4.3.1.17, 4.3.1.19). Catalysed by L-serine dehydratase: CH47_1178, CH47_890; threonine dehydratase: ilvA (CH47_3138), ilvA (CH47_3339), CH47_3556.
  L-Threonine <=> Glycine. L-Threonine <=> Glycine + Acetaldehyde (R00751, EC 4.1.2.48). Catalysed by threonine aldolase: ltaE (CH47_954).
  Glycine <=> L-2-Amino-3-oxobutanoic acid. Acetyl-CoA + Glycine <=> CoA + L-2-Amino-3-oxobutanoic acid (R00371, EC 2.3.1.29). Catalysed by glycine C-acetyltransferase: kbl (CH47_3423).
  Glycine <=> L-Allothreonine. L-Allothreonine <=> Glycine + Acetaldehyde (R06171, EC 4.1.2.48). Catalysed by threonine aldolase: ltaE.
  L-Allothreonine => L-2-Amino-3-oxobutanoic acid. L-Allothreonine + NADP+ <=> L-2-Amino-3-oxobutanoic acid + NADPH + H+ (R10851, EC 1.1.1.381). Catalysed by 3-hydroxy acid dehydrogenase / malonic semialdehyde reductase: ydfG (CH47_1466).
  L-Threonine => 2-Oxobutanoate. L-Threonine <=> 2-Oxobutanoate + Ammonia (R00996, EC 4.3.1.19). Catalysed by threonine dehydratase: ilvA, CH47_3556.
  L-Threonine => L-2-Amino-3-oxobutanoic acid. L-Threonine + NAD+ <=> L-2-Amino-3-oxobutanoic acid + NADH + H+ (R01465, EC 1.1.1.103). Catalysed by threonine 3-dehydrogenase: tdh (CH47_3422).
  L-Serine <=> D-Serine (R00589, EC 5.1.1.10). Catalysed by amino-acid racemase: CH47_707.
  D-Serine <=> Pyruvate. D-Serine <=> Pyruvate + Ammonia (R00221, EC 4.3.1.18). Catalysed by D-serine dehydratase: dsdA (CH47_2687).
  L-Serine => L-Cysteine. L-Serine + Hydrogen sulfide <=> L-Cysteine + H2O (R00891, EC 4.2.1.22). Catalysed by cystathionine beta-synthase: CH47_888.
  L-Serine => Phosphatidylserine. CDP-diacylglycerol + L-Serine <=> CMP + Phosphatidylserine (R01800, EC 2.7.8.8). Catalysed by CDP-diacylglycerol---serine O-phosphatidyltransferase: pssA (CH47_2617).
  L-Serine => L-Tryptophan. L-Serine + Indoleglycerol phosphate <=> L-Tryptophan + D-Glyceraldehyde 3-phosphate + H2O (R02722, EC 4.2.1.20). Catalysed by tryptophan synthase alpha chain: trpA (CH47_1646); tryptophan synthase beta chain: trpB (CH47_1645).
  D-Glycerate <=> Hydroxypyruvate. D-Glycerate + NAD+ <=> Hydroxypyruvate + NADH + H+ (R01388, EC 1.1.1.81). Catalysed by glyoxylate/hydroxypyruvate/2-ketogluconate reductase: ghrB (CH47_3569); glyoxylate/hydroxypyruvate reductase: ghrA (CH47_1772).
  D-Glycerate <=> Hydroxypyruvate. D-Glycerate + NADP+ <=> Hydroxypyruvate + NADPH + H+ (R01392, EC 1.1.1.79, 1.1.1.81). Catalysed by glyoxylate/hydroxypyruvate/2-ketogluconate reductase: ghrB; glyoxylate/hydroxypyruvate reductase: ghrA.
  D-Glycerate => 2-Phospho-D-glycerate. D-Glycerate + ATP <=> 2-Phospho-D-glycerate + ADP (R08572, EC 2.7.1.165). Catalysed by glycerate 2-kinase: garK (CH47_3127).
  2-Phospho-D-glycerate <=> 3-Phospho-D-glycerate (R01518, EC 5.4.2.11, 5.4.2.12). Catalysed by 2,3-bisphosphoglycerate-dependent phosphoglycerate mutase: gpmA (CH47_2280); 2,3-bisphosphoglycerate-independent phosphoglycerate mutase: gpmI (CH47_3419); 2,3-bisphosphoglycerate-dependent phosphoglycerate mutase: CH47_2883.

Name of this pathway: Glycine, serine and threonine metabolism - Yersinia enterocolitica WA
KEGG pathway yew00260
Class: Metabolism > Amino acid metabolism

Modules complete in this genome
  Serine biosynthesis, glycerate-3P => serine (M00020)
  Cysteine biosynthesis, homocysteine + serine => cysteine (M00338)
  Threonine biosynthesis, aspartate => homoserine => threonine (M00018)
  Glycine cleavage system (M00621)
